One subsystem of model_Cauris2020 (icakin/Candidas), a genome-scale metabolic model of an organism or community that the file does not name: 11 reactions and 13 genes.

- C00024_Acetyl-CoA + C16335_OPC4-CoA ⇌ C16334_3-Oxo-OPC6-CoA + C00010_CoA in the cytoplasmic. OPC4-CoA + Acetyl-CoA <=> CoA + 3-Oxo-OPC6-CoA (EC 2.3.1.16), encoded by XP_025336658.1.
- C16331_OPC6-CoA + C00024_Acetyl-CoA ⇌ C00010_CoA + C16330_3-Oxo-OPC8-CoA in the cytoplasmic. OPC6-CoA + Acetyl-CoA <=> CoA + 3-Oxo-OPC8-CoA (EC 2.3.1.16), encoded by XP_025336658.1.
- C00024_Acetyl-CoA + C16339_(+)-7-Isojasmonic acid CoA ⇌ C00010_CoA + C16338_3-Oxo-OPC4-CoA in the cytoplasmic. (+)-7-Isojasmonic acid CoA + Acetyl-CoA <=> CoA + 3-Oxo-OPC4-CoA (EC 1.2.1.3), encoded by XP_025336658.1.
- C16327_OPC8-CoA + C00016_FAD ⇌ C16328_trans-2-Enoyl-OPC8-CoA + C01352_FADH2 in the cytoplasmic. OPC8-CoA + FAD <=> trans-2-Enoyl-OPC8-CoA + FADH2 (EC 1.3.3.6), encoded by XP_025334709.1 or XP_025338244.1 or XP_025338245.1.
- C16335_OPC4-CoA + C00016_FAD ⇌ C16336_trans-2-Enoyl-OPC4-CoA + C01352_FADH2 in the cytoplasmic. OPC4-CoA + FAD <=> trans-2-Enoyl-OPC4-CoA + FADH2 (EC 1.3.3.6), encoded by XP_025334709.1 or XP_025338244.1 or XP_025338245.1.
- C16331_OPC6-CoA + C00016_FAD ⇌ C01352_FADH2 + C16332_trans-2-Enoyl-OPC6-CoA in the cytoplasmic. OPC6-CoA + FAD <=> trans-2-Enoyl-OPC6-CoA + FADH2 (EC 1.3.3.6), encoded by XP_025334709.1 or XP_025338244.1 or XP_025338245.1.
- C00016_FAD + C16335_OPC4-CoA ⇌ C16336_trans-2-Enoyl-OPC4-CoA + C01352_FADH2 in the peroxisome. OPC4-CoA + FAD <=> trans-2-Enoyl-OPC4-CoA + FADH2 (EC 1.3.3.6), encoded by XP_025334709.1 or XP_025338244.1 or XP_025338245.1.
- C00016_FAD + C16331_OPC6-CoA ⇌ C16332_trans-2-Enoyl-OPC6-CoA + C01352_FADH2 in the peroxisome. OPC6-CoA + FAD <=> trans-2-Enoyl-OPC6-CoA + FADH2 (EC 1.3.3.6), encoded by XP_025334709.1 or XP_025338244.1 or XP_025338245.1.
- C16327_OPC8-CoA + C00016_FAD ⇌ C01352_FADH2 + C16328_trans-2-Enoyl-OPC8-CoA in the peroxisome. OPC8-CoA + FAD <=> trans-2-Enoyl-OPC8-CoA + FADH2 (EC 1.3.3.6), encoded by XP_025334709.1 or XP_025338244.1 or XP_025338245.1.
- C00080_H+ + C00157_Phosphatidylcholine + C00001 ⇌ C04230_1-Acyl-sn-glycero-3-phosphocholine + C00162_Fatty acid in the cytoplasmic. Phosphatidylcholine + H2O <=> 1-Acyl-sn-glycero-3-phosphocholine + (9Z,12Z,15Z)-Octadecatrienoic acid, encoded by XP_025337931.1.
- C00004_NADH + C16310_3-Hexenal + C00080_H+ ⇌ C00003_NAD+ + C08492_3-Hexenol in the cytoplasmic. 3-Hexenal + NADH + H+ <=> 3-Hexenol + NAD+ (EC 1.1.1.1), encoded by XP_025334651.1 or XP_025334696.1 or XP_025338347.1 or XP_025338626.1 or XP_025338697.1 or XP_025339066.1 or XP_025339087.1 or XP_025339406.1.

Subsystem: alpha-Linolenic acid metabolism